658655.0 (lanl/friendlyNets): Propanoate metabolism
Organism: Lachnospiraceae bacterium 1_4_56FAA
7 reactions and 17 genes.
The model file names no subsystems; reactions are grouped by the subsystem or pathway that their identifiers have in BiGG, VMH, KEGG or MetaCyc, so a group may be only a fragment of its pathway.

1. Propane-1,2-diol hydro-lyase, EC 4.2.1.28
   1,2-Propanediol => Propanal + H2O  (cytosol)
   Genes: EGN38309.1 or EGN38313.1 or EGN38310.1

2. Propane-1,3-diol:NAD+ 1-oxidoreductase, EC 1.1.1.1, 1.1.1.202
   NADH + H+ + Propanal <=> Optal + NAD  (cytosol)
   Genes: EGN38067.1 or EGN38061.1 or EGN31026.1

3. (S)-methylmalonyl-CoA carboxy-lyase (propanoyl-CoA-forming), EC 4.1.1.41, 4.1.1.94, 7.2.4.3
   H+ + D-methylmalonyl-CoA => CO2 + Propionyl-CoA  (cytosol)
   Genes: EGN33613.1 or EGN33610.1 or EGN33614.1

4. propanoyl-CoA:formate C-propanoyltransferase, EC 2.3.1.-, 2.3.1.54
   CoA + 2-Oxobutyrate <=> Formate + Propionyl-CoA  (cytosol)
   Genes: EGN36624.1 or EGN36979.1

5. propanoyl-CoA:phosphate propanoyltransferase, EC 2.3.1.-, 2.3.1.222, 2.3.1.8
   Phosphate + Propionyl-CoA <=> Propionyl phosphate + CoA  (cytosol)
   Genes: EGN36785.1 or EGN37980.1 or EGN36214.1

6. glycerone-phosphate phosphate-lyase (methylglyoxal-forming), EC 4.2.3.3
   Glycerone-phosphate => 2-Oxopropanal + Phosphate  (cytosol)
   Genes: EGN31985.1 or EGN36252.1

7. aldose reductase (methylglyoxal), EC 1.1.1.-
   NADPH + H+ + 2-Oxopropanal <=> Acetol + NADP  (cytosol)
   Genes: EGN38128.1